# Cardiolipin Biosynthesis CL(22:5(7Z,10Z,13Z,16Z,19Z)/22:5(7Z,10Z,13Z,16Z,19Z)/22:6(4Z,7Z,10Z,13Z,16Z,19Z)/18:2(9Z,12Z)) (SMP0095610, PW096631)

Organism: Rattus norvegicus
Category: Metabolic

## Summary
Cardiolipin (CL) is an important component of the inner mitochondrial membrane where it constitutes about 20% of the total lipid composition. It is essential for the optimal function of numerous enzymes that are involved in mitochondrial energy metabolism (Wikipedia). Cardiolipin biosynthesis occurs mainly in the mitochondria, but there also exists an alternative synthesis route for CDP-diacylglycerol that takes place in the endoplasmic reticulum. This second route may supplement this pathway. All membrane-localized enzymes are coloured dark green in the image. First, dihydroxyacetone phosphate (or glycerone phosphate) from glycolysis is used by the cytosolic enzyme glycerol-3-phosphate dehydrogenase [NAD(+)] to synthesize sn-glycerol 3-phosphate. Second, the mitochondrial outer membrane enzyme glycerol-3-phosphate acyltransferase esterifies an acyl-group to the sn-1 position of sn-glycerol 3-phosphate to form 1-acyl-sn-glycerol 3-phosphate (lysophosphatidic acid or LPA). Third, the enzyme 1-acyl-sn-glycerol-3-phosphate acyltransferase converts LPA into phosphatidic acid (PA or 1,2-diacyl-sn-glycerol 3-phosphate) by esterifying an acyl-group to the sn-2 position of the glycerol backbone. PA is then transferred to the inner mitochondrial membrane to continue cardiolipin synthesis. Fourth, magnesium-dependent phosphatidate cytidylyltransferase catalyzes the conversion of PA into CDP-diacylglycerol. Fifth, CDP-diacylglycerol--glycerol-3-phosphate 3-phosphatidyltransferase synthesizes phosphatidylglycerophosphate (PGP). Sixth, phosphatidylglycerophosphatase and protein-tyrosine phosphatase dephosphorylates PGP to form phosphatidylglycerol (PG). Last, cardiolipin synthase catalyzes the synthesis of cardiolipin by transferring a phosphatidyl group from a second CDP-diacylglycerol to PG. It requires a divalent metal cation cofactor.

## Reactions
1. NADH + Dihydroxyacetone phosphate + Hydrogen Ion => NAD + Glycerol 3-phosphate; catalysed by Glycerol-3-phosphate dehydrogenase [NAD(+)], cytoplasmic (Gpd1l)
2. Clupanodonoyl-CoA + Glycerol 3-phosphate => Coenzyme A + LPA(22:5(7Z,10Z,13Z,16Z,19Z)/0:0); catalysed by Glycerol-3-phosphate acyltransferase 2, mitochondrial (Gpat2)
3. Clupanodonoyl-CoA + LPA(22:5(7Z,10Z,13Z,16Z,19Z)/0:0) => Coenzyme A + PA(22:5(7Z,10Z,13Z,16Z,19Z)/22:5(7Z,10Z,13Z,16Z,19Z)); catalysed by 1-acylglycerol-3-phosphate O-acyltransferase 1
4. Transport: PA(22:5(7Z,10Z,13Z,16Z,19Z)/22:5(7Z,10Z,13Z,16Z,19Z)) [Mitochondrial Outer Membrane] => PA(22:5(7Z,10Z,13Z,16Z,19Z)/22:5(7Z,10Z,13Z,16Z,19Z)) [Mitochondrial Inner Membrane]
5. Cytidine triphosphate + PA(22:5(7Z,10Z,13Z,16Z,19Z)/22:5(7Z,10Z,13Z,16Z,19Z)) => CDP-DG(22:5(7Z,10Z,13Z,16Z,19Z)/22:5(7Z,10Z,13Z,16Z,19Z)) + Pyrophosphate; catalysed by Phosphatidate cytidylyltransferase (Cds2); EC 2.7.7.41
6. CDP-DG(22:5(7Z,10Z,13Z,16Z,19Z)/22:5(7Z,10Z,13Z,16Z,19Z)) + Glycerol 3-phosphate => Cytidine monophosphate + PGP(22:5(7Z,10Z,13Z,16Z,19Z)/22:5(7Z,10Z,13Z,16Z,19Z)); catalysed by CDP-diacylglycerol--glycerol-3-phosphate 3-phosphatidyltransferase (Pgs1); EC 2.7.8.5
7. Water + PGP(22:5(7Z,10Z,13Z,16Z,19Z)/22:5(7Z,10Z,13Z,16Z,19Z)) => PG(22:5(7Z,10Z,13Z,16Z,19Z)/22:5(7Z,10Z,13Z,16Z,19Z)) + Phosphate; catalysed by Phosphatidylglycerophosphatase and protein-tyrosine phosphatase 1 (Ptpmt1)
8. CDP-DG(22:6(4Z,7Z,10Z,13Z,16Z,19Z)/18:2(9Z,12Z)) + PG(22:5(7Z,10Z,13Z,16Z,19Z)/22:5(7Z,10Z,13Z,16Z,19Z)) => Cytidine monophosphate + CL(22:5(7Z,10Z,13Z,16Z,19Z)/22:5(7Z,10Z,13Z,16Z,19Z)/22:6(4Z,7Z,10Z,13Z,16Z,19Z)/18:2(9Z,12Z)); catalysed by Cardiolipin synthase (CMP-forming) (Crls1)

## Linked pathways
Glycolysis via Dihydroxyacetone phosphate

## Proteins
Phosphatidate cytidylyltransferase (Cds2, G3V8W2); Phosphatidylglycerophosphatase and protein-tyrosine phosphatase 1 (Ptpmt1, G3V7B6); CDP-diacylglycerol--glycerol-3-phosphate 3-phosphatidyltransferase (Pgs1, D4A5W8); Cardiolipin synthase (CMP-forming) (Crls1, Q5U2V5); Glycerol-3-phosphate dehydrogenase [NAD(+)] (Gpd1l, D3ZAP9); Glycerol-3-phosphate acyltransferase 2, mitochondrial (Gpat2, D3ZI76); 1-acylglycerol-3-phosphate O-acyltransferase 1

## Metabolites
CDP-DG(22:5(7Z,10Z,13Z,16Z,19Z)/22:5(7Z,10Z,13Z,16Z,19Z)); CDP-DG(22:6(4Z,7Z,10Z,13Z,16Z,19Z)/18:2(9Z,12Z)); CL(22:5(7Z,10Z,13Z,16Z,19Z)/22:5(7Z,10Z,13Z,16Z,19Z)/22:6(4Z,7Z,10Z,13Z,16Z,19Z)/18:2(9Z,12Z)); Clupanodonoyl-CoA; Coenzyme A; Cytidine monophosphate; Cytidine triphosphate; Dihydroxyacetone phosphate; Glycerol 3-phosphate; Hydrogen Ion; LPA(22:5(7Z,10Z,13Z,16Z,19Z)/0:0); NAD; NADH; PA(22:5(7Z,10Z,13Z,16Z,19Z)/22:5(7Z,10Z,13Z,16Z,19Z)); PG(22:5(7Z,10Z,13Z,16Z,19Z)/22:5(7Z,10Z,13Z,16Z,19Z)); PGP(22:5(7Z,10Z,13Z,16Z,19Z)/22:5(7Z,10Z,13Z,16Z,19Z)); Phosphate; Pyrophosphate; Water